357276.0 (lanl/friendlyNets): Thiamine metabolism
Organism: Phocaeicola dorei
9 reactions and 8 genes.
The model file names no subsystems; reactions are grouped by the subsystem or pathway that their identifiers have in BiGG, VMH, KEGG or MetaCyc, so a group may be only a fragment of its pathway.

1. ATP:4-amino-5-hydroxymethyl-2-methylpyrimidine 5-phosphotransferase, EC 2.7.1.49
   Toxopyrimidine + ATP → 4-Amino-5-phosphomethyl-2-methylpyrimidine + ADP + H+  (cytosol)
   Genes: thiD [WP_007832342.1]

2. ATP:4-amino-2-methyl-5-phosphomethylpyrimidine phosphotransferase, EC 2.7.4.7
   ATP + H+ + 4-Amino-5-phosphomethyl-2-methylpyrimidine → ADP + 4-Amino-2-methyl-5-diphosphomethylpyrimidine  (cytosol)
   Genes: thiD [WP_007832342.1]

3. 2-methyl-4-amino-5-hydroxymethylpyrimidine-diphosphate:4-methyl-5-(2-phosphoethyl)-thiazole 2-methyl-4-aminopyridine-5-methenyltransferase, EC 2.5.1.3
   4-Methyl-5--2-phosphoethyl-thiazole + 4-Amino-2-methyl-5-diphosphomethylpyrimidine → Thiamine phosphate + PPi  (cytosol)
   Genes: WP_117682355.1

4. ATP:thiamin-phosphate phosphotransferase, EC 2.7.4.16
   ATP + H+ + Thiamine phosphate → ADP + TPP  (cytosol)
   Genes: WP_007851193.1

5. thiamine-phosphate diphosphorylase, EC 2.5.1.3
   2 H+ + 4-Amino-2-methyl-5-diphosphomethylpyrimidine + 2-(2-Carboxy-4-methylthiazol-5-yl)ethyl phosphate → CO2 + PPi + Thiamine phosphate  (cytosol)
   Genes: WP_117682355.1

6. thiC (gene name), EC 4.1.99.17
   S-Adenosyl-L-methionine + AIR ⇌ CO + 5'-Deoxyadenosine + Formate + L-Methionine + H+ + 4-Amino-5-phosphomethyl-2-methylpyrimidine  (cytosol)
   Genes: thiC [WP_007849451.1]

7. ATP:thiamine diphosphotransferase, EC 2.7.6.2
   Thiamin + ATP → TPP + AMP + H+  (cytosol)
   Genes: GKD17_RS13125 [WP_007833534.1]

8. 1-Deoxy-D-xylulose-5-phosphate pyruvate-lyase (carboxylating), EC 2.2.1.7
   Pyruvate + H+ + Glyceraldehyde3-phosphate → CO2 + 1-deoxy-D-xylulose5-phosphate  (cytosol)
   Genes: dxs [WP_008655745.1] or WP_007849683.1

9. 2-(2-carboxy-4-methylthiazol-5-yl)ethyl phosphate isomerase, EC 5.3.99.10
   (2R,5Z)-4-methyl-5-[2-(phosphonatooxy)ethylidene]-2,5-dihydro-1,3-thiazole-2-carboxylate → 2-(2-Carboxy-4-methylthiazol-5-yl)ethyl phosphate  (cytosol)
   Genes: WP_087339702.1